# Cardiolipin Biosynthesis CL(16:0/14:0/16:1(9Z)/16:1(9Z)) (SMP0205690)

Organism: Homo sapiens
Category: Metabolite Pathway / Metabolic

## Reactions among these elements
1. Dihydroxyacetone phosphate + NADH => Glycerol 3-phosphate + NAD; catalysed by Glycerol-3-phosphate dehydrogenase [NAD(+)], cytoplasmic (GPD1)

## Proteins
Glycerol-3-phosphate dehydrogenase [NAD(+)], cytoplasmic (GPD1, P21695); 1-Acyl-sn-glycerol-3-phosphate acyltransferase epsilon (AGPAT5, Q9NUQ2); Phosphatidate cytidylyltransferase 2 (CDS2, O95674); CDP-diacylglycerol--glycerol-3-phosphate 3-phosphatidyltransferase, mitochondrial (PGS1, Q32NB8); Phosphatidylglycerophosphatase and protein-tyrosine phosphatase 1 (PTPMT1, Q8WUK0); Cardiolipin synthase (CRLS1, Q9UJA2); Glycerol-3-phosphate acyltransferase

## Genes in the diagram
GPAM

## Metabolites
CDP-DG(16:0/14:0); CDP-DG(16:1(9Z)/16:1(9Z)); CL(16:0/14:0/16:1(9Z)/16:1(9Z)); Coenzyme A; Cytidine monophosphate; Cytidine triphosphate; Dihydroxyacetone phosphate; Glycerol 3-phosphate; Hydrogen Ion; LysoPA(16:0/0:0); NAD; NADH; PA(16:0/14:0); PG(16:0/16:0); PGP(16:0/14:0); Phosphate; Pyrophosphate; Tetradecanoyl-CoA ; Water

## Description
Cardiolipin (CL) is an important component of the inner mitochondrial membrane where it constitutes about 20% of the total lipid composition. It is essential for the optimal function of numerous enzymes that are involved in mitochondrial energy metabolism (Wikipedia). Cardiolipin biosynthesis occurs mainly in the mitochondria, but there also exists an alternative synthesis route for CDP-diacylglycerol that takes place in the endoplasmic reticulum. This second route may supplement this pathway. All membrane-localized enzymes are coloured dark green in the image. First, dihydroxyacetone phosphate (or glycerone phosphate) from glycolysis is used by the cytosolic enzyme glycerol-3-phosphate dehydrogenase [NAD(+)] to synthesize sn-glycerol 3-phosphate. Second, the mitochondrial outer membrane enzyme glycerol-3-phosphate acyltransferase esterifies an acyl-group to the sn-1 position of sn-glycerol 3-phosphate to form 1-acyl-sn-glycerol 3-phosphate (lysophosphatidic acid or LPA). Third, the enzyme 1-acyl-sn-glycerol-3-phosphate acyltransferase converts LPA into phosphatidic acid (PA or 1,2-diacyl-sn-glycerol 3-phosphate) by esterifying an acyl-group to the sn-2 position of the glycerol backbone. PA is then transferred to the inner mitochondrial membrane to continue cardiolipin synthesis. Fourth, magnesium-dependent phosphatidate cytidylyltransferase catalyzes the conversion of PA into CDP-diacylglycerol. Fifth, CDP-diacylglycerol--glycerol-3-phosphate 3-phosphatidyltransferase synthesizes phosphatidylglycerophosphate (PGP). Sixth, phosphatidylglycerophosphatase and protein-tyrosine phosphatase dephosphorylates PGP to form phosphatidylglycerol (PG). Last, cardiolipin synthase catalyzes the synthesis of cardiolipin by transferring a phosphatidyl group from a second CDP-diacylglycerol to PG. It requires a divalent metal cation cofactor.

## References
PMID 16678169, PMID 21173190, PMID 22409430, PMID 16460752, PMID 24549054, PMID 7772607, PMID 14702039, PMID 17974005